One subsystem of A3M17 (sirno/niche_expansion_data), a genome-scale metabolic model of an organism or community that the file does not name: 14 reactions and 17 genes.
The model file names no subsystems; reactions are grouped by the subsystem or pathway that their identifiers have in BiGG, VMH, KEGG or MetaCyc, so a group may be only a fragment of its pathway.

reaction | equation | compartment | EC | gene rule | PMID
Allantoinase | Allantoin + H2O → Allantoate + H+ | cytosol | 3.5.2.5 | SEED_fig_6666666_289164_peg_2008 | -
L-glutamate ferredoxin oxidoreductase | 2-Oxoglutarate + L-Glutamine + 2 H+ + 2 Reduced ferredoxin → 2 L-Glutamate + 2 Oxidized ferredoxin | cytosol | 1.4.7.1 | SEED_fig_6666666_289164_peg_2704 | -
GLYCL 2 | CO2 + 5,10-Methylenetetrahydrofolate + NADH + Ammonium → Glycine + NAD+ + 5,6,7,8-Tetrahydrofolate | cytosol | 2.1.2.10 | SEED_fig_6666666_289164_peg_2195 or SEED_fig_6666666_289164_peg_3289 | -
Carboxylic acid dissociation | CO2 + H2O ⇌ Carbonic acid | cytosol | - | SEED_fig_6666666_289164_peg_3890 | -
NADH:flavorubredoxin oxidoreductase | H+ + NADH + 2 Nitric oxide → H2O + Nitrous oxide + NAD+ | cytosol | 1.7.1.14 | SEED_fig_6666666_289164_peg_4090 | -
Nitrous oxide reductase (nadh) | H+ + Nitrous oxide + NADH → H2O + NAD+ + Nitrogen | cytosol | 1.7.99.6 | - | -
Nitrate reductase (Ubiquinol-8) | Ubiquinol-8 [cytosol] + Nitrate [periplasm] → Ubiquinone-8 [cytosol] + H2O [periplasm] + Nitrite [periplasm] | several | - | (SEED_fig_6666666_289164_peg_77 and SEED_fig_6666666_289164_peg_78 and SEED_fig_6666666_289164_peg_81) or (SEED_fig_6666666_289164_peg_3575 and SEED_fig_6666666_289164_peg_78 and SEED_fig_6666666_289164_peg_79 and SEED_fig_6666666_289164_peg_80 and SEED_fig_6666666_289164_peg_81) or (SEED_fig_6666666_289164_peg_77 and SEED_fig_6666666_289164_peg_78 and SEED_fig_6666666_289164_peg_79 and SEED_fig_6666666_289164_peg_80 and SEED_fig_6666666_289164_peg_81) | -
Nitrite Reductase (Ubiquinole-8, periplasm) | 3 Ubiquinol-8 [cytosol] + 2 H+ [periplasm] + Nitrite [periplasm] → 3 Ubiquinone-8 [cytosol] + 2 H2O [periplasm] + Ammonium [periplasm] | several | - | SEED_fig_6666666_289164_peg_2178 | -
Nitrite Reductase (Menaquinole-8, periplasm) | 3 Menaquinol 8 [cytosol] + 2 H+ [periplasm] + Nitrite [periplasm] → 3 Menaquinone 8 [cytosol] + 2 H2O [periplasm] + Ammonium [periplasm] | several | - | SEED_fig_6666666_289164_peg_2178 | -
Nitrate reductase (Menaquinol-8) (periplasm) | Menaquinol 8 [cytosol] + Nitrate [periplasm] → Menaquinone 8 [cytosol] + H2O [periplasm] + Nitrite [periplasm] | several | 1.7.99.4 | (SEED_fig_6666666_289164_peg_3575 and SEED_fig_6666666_289164_peg_78 and SEED_fig_6666666_289164_peg_81) or (SEED_fig_6666666_289164_peg_77 and SEED_fig_6666666_289164_peg_78 and SEED_fig_6666666_289164_peg_81) | -
Nitric oxide dioxygenase | NADH + 2 Nitric oxide + 2 O2 → H+ + NAD+ + 2 Nitrate | cytosol | 1.14.12.17 | SEED_fig_6666666_289164_peg_352 | -
Nitric oxide dioxygenase | NADPH + 2 Nitric oxide + 2 O2 → H+ + NADP+ + 2 Nitrate | cytosol | 1.14.12.17 | SEED_fig_6666666_289164_peg_352 | -
Nitric Oxide reductase (cytochrome b) periplasmic | Menaquinol 8 [cytosol] + 2 Nitric oxide [periplasm] → Menaquinone 8 [cytosol] + H2O [periplasm] + Nitrous oxide [periplasm] | several | - | SEED_fig_6666666_289164_peg_3570 | -
Ureidoglycolate hydrolase | 2 H+ + H2O + (-)-Ureidoglycolate → CO2 + Glyoxylate + 2 Ammonium | cytosol | 3.5.3.19 | SEED_fig_6666666_289164_peg_2007 or SEED_fig_6666666_289164_peg_654 | -

Subsystem: Nitrogen metabolism